Pathway: Glutathione metabolism - Neisseria meningitidis H44/76 (serogroup B)
KEGG pathway nmh00480
Organism: Neisseria meningitidis H44/76 (serogroup B) (Prokaryotes > Bacteria > Betaproteobacteria > Neisseria)
Genes are placed on KEGG's reference pathway by orthology. The organism may not use every step.
Class: Metabolism > Metabolism of other amino acids

Glutathione biosynthesis, glutamate => glutathione (module M00118, complete in this genome):
1. L-Glutamate => gamma-L-Glutamyl-L-cysteine. ATP + L-Glutamate + L-Cysteine <=> ADP + Orthophosphate + gamma-L-Glutamyl-L-cysteine (R00894, EC 6.3.2.2). Catalysed by glutamate---cysteine ligase: gshA (NMBH4476_1132).
2. gamma-L-Glutamyl-L-cysteine => Glutathione. ATP + gamma-L-Glutamyl-L-cysteine + Glycine <=> ADP + Orthophosphate + Glutathione (R00497, EC 6.3.2.3). Catalysed by glutathione synthase: gshB (NMBH4476_0672).

Further reactions:
  5-Oxoproline => L-Glutamate. ATP + 5-Oxoproline + 2 H2O <=> ADP + Orthophosphate + L-Glutamate (R00251, EC 3.5.2.9). Catalysed by 5-oxoprolinase (ATP-hydrolysing) subunit A: NMBH4476_0227; 5-oxoprolinase (ATP-hydrolysing) subunit B: NMBH4476_0229; 5-oxoprolinase (ATP-hydrolysing) subunit C: NMBH4476_0228.
  Glutathione => Glutathione disulfide. Hydrogen peroxide + 2 Glutathione <=> Glutathione disulfide + 2 H2O (R00274, EC 1.11.1.9). Catalysed by glutathione peroxidase: NMBH4476_0605.
  Glutathione => Cys-Gly + L-Glutamate. Glutathione + H2O <=> Cys-Gly + L-Glutamate (R00494, EC 3.4.19.13). Catalysed by gamma-glutamyltranspeptidase / glutathione hydrolase: ggt (NMBH4476_1114).
  Cys-Gly => Glycine + L-Cysteine. Cys-Gly + H2O <=> L-Cysteine + Glycine (R00899, EC 3.4.11.1, 3.4.11.2). Catalysed by leucyl aminopeptidase: NMBH4476_0662; aminopeptidase N: pepN (NMBH4476_0804).
  Glutathione + L-Amino acid => (5-L-Glutamyl)-L-amino acid + Cys-Gly. Glutathione + L-Amino acid <=> Cys-Gly + (5-L-Glutamyl)-L-amino acid (R01262, EC 2.3.2.2). Catalysed by gamma-glutamyltranspeptidase / glutathione hydrolase: ggt.
  R-S-Glutathione => R-S-Cysteinylglycine + L-Glutamate. R-S-Glutathione + H2O <=> R-S-Cysteinylglycine + L-Glutamate (R03916, EC 2.3.2.2). Catalysed by gamma-glutamyltranspeptidase / glutathione hydrolase: ggt.
  R-S-Cysteinylglycine => S-Substituted L-cysteine + Glycine. R-S-Cysteinylglycine + H2O <=> S-Substituted L-cysteine + Glycine (R04951, EC 3.4.11.1, 3.4.11.2). Catalysed by leucyl aminopeptidase: NMBH4476_0662; aminopeptidase N: pepN.
  Glutathione => Glutathione disulfide. 2 Glutathione + ROOH <=> Glutathione disulfide + H2O + ROH (R12578, EC 1.11.1.27). Catalysed by glutathione-dependent peroxiredoxin: NMBH4476_1226.
  NADP+ => NADPH. Isocitrate + NADP+ <=> 2-Oxoglutarate + CO2 + NADPH + H+ (R00267, EC 1.1.1.42). Catalysed by isocitrate dehydrogenase: NMBH4476_1251.
  NADP+ => NADPH. 6-Phospho-D-gluconate + NADP+ <=> D-Ribulose 5-phosphate + CO2 + NADPH + H+ (R01528, EC 1.1.1.44). Catalysed by 6-phosphogluconate dehydrogenase: gnd (NMBH4476_0016).
  NADP+ => NADPH. beta-D-Glucose 6-phosphate + NADP+ <=> D-Glucono-1,5-lactone 6-phosphate + NADPH + H+ (R02736, EC 1.1.1.363, 1.1.1.49). Catalysed by glucose-6-phosphate 1-dehydrogenase: NMBH4476_0826.
  Putrescine => Spermidine. S-Adenosylmethioninamine + Putrescine <=> 5'-Methylthioadenosine + Spermidine (R01920, EC 2.5.1.16). Catalysed by spermidine synthase: NMBH4476_1310.
  Cadaverine => Aminopropylcadaverine. S-Adenosylmethioninamine + Cadaverine <=> 5'-Methylthioadenosine + Aminopropylcadaverine (R08359, EC 2.5.1.16). Catalysed by spermidine synthase: NMBH4476_1310.

Modules complete in this genome:
  Glutathione biosynthesis, glutamate => glutathione (M00118)
